Path2Models BMID000000142363: Nicotinate and nicotinamide metabolism
Organism: Shewanella baltica OS117
15 reactions and 13 genes.
The model assigns no subsystems; reactions are grouped by the KEGG pathway of their KEGG reaction, so a group may be only a fragment of its pathway. Arrows are two-way because the pipeline did not curate directions.

1. L-aspartate:oxygen oxidoreductase, EC 1.4.3.16
   H(+) + hydrogen peroxide + Iminoaspartate ⇌ dioxygen + L-aspartate(1-)  (intracellular)
   Genes: Sbal117_1295

2. L-aspartate:NADP+ oxidoreductase (deaminating), EC 1.4.1.21
   H(+) + H(+) + Iminoaspartate + NADPH ⇌ L-aspartate(1-) + NADP(+)  (intracellular)
   Genes: Sbal117_1295

3. L-aspartate:NAD+ oxidoreductase (deaminating), EC 1.4.1.21
   H(+) + H(+) + NADH(2-) + Iminoaspartate ⇌ L-aspartate(1-) + NAD(+)  (intracellular)
   Genes: Sbal117_1295

4. deamido-NAD+:ammonia ligase (AMP-forming), EC 6.3.1.5, 6.3.5.1
   H(+) + diphosphate(3-) + AMP + NAD(+) ⇌ NH4(+) + ATP + deamido-NAD(2-)  (intracellular)
   Genes: Sbal117_2680

5. ATP:nicotinamide-nucleotide adenylyltransferase, EC 2.7.7.1, 2.7.7.18
   H(+) + nicotinate beta-D-ribonucleotide + ATP ⇌ diphosphate(3-) + deamido-NAD(2-)  (intracellular)
   Genes: Sbal117_3409

6. Deamido-NAD+:L-glutamine amido-ligase (AMP-forming), EC 6.3.1.5, 6.3.5.1
   H2O + ATP + deamido-NAD(2-) + L-glutamine zwitterion ⇌ H(+) + diphosphate(3-) + AMP + NAD(+) + L-glutamate  (intracellular)
   Genes: Sbal117_2680

7. ATP:nicotinamide-nucleotide adenylyltransferase, EC 2.7.7.1, 2.7.7.18
   H(+) + ATP + beta-nicotinamide D-ribonucleotide ⇌ diphosphate(3-) + NAD(+)  (intracellular)
   Genes: Sbal117_3409

8. ATP:NAD+ 2'-phosphotransferase, EC 2.7.1.23
   H(+) + NADP(+) + ADP ⇌ ATP + NAD(+)  (intracellular)
   Genes: Sbal117_1462 or Sbal117_3558 or Sbal117_3559

9. NADPH:NAD+ oxidoreductase, EC 1.6.1.1, 1.6.1.2
   NADPH + NAD(+) ⇌ NADH(2-) + NADP(+)  (intracellular)
   Genes: Sbal117_3558 or Sbal117_3559 or Sbal117_1462

10. Nicotinate-nucleotide:pyrophosphate phosphoribosyltransferase (carboxylating), EC 2.4.2.19
   2 H(+) + 5-phosphoribosyl diphosphate + quinolinate(2-) ⇌ diphosphate(3-) + CO(2) + nicotinate beta-D-ribonucleotide  (intracellular)
   Genes: Sbal117_4076

11. Nicotinate D-ribonucleotide phosphohydrolase, EC 3.1.3.5
   nicotinate beta-D-ribonucleotide + H2O ⇌ beta-D-ribosylnicotinate + phosphate  (intracellular)
   Genes: Sbal117_2359 or Sbal117_2720 or Sbal117_3135 or Sbal117_3263

12. Nicotinate D-ribonucleoside:orthophosphate ribosyltransferase, EC 2.4.2.1
   H(+) + nicotinate + alpha-D-ribose 1-phosphate(2-) ⇌ beta-D-ribosylnicotinate + phosphate  (intracellular)
   Genes: Sbal117_3360

13. glycerone phosphate:iminosuccinate alkyltransferase (cyclizing), EC 2.5.1.72
   Iminoaspartate + glycerone phosphate ⇌ 2 H2O + quinolinate(2-) + phosphate  (intracellular)
   Genes: Sbal117_2342

14. Nicotinamide ribonucleotide phosphohydrolase, EC 3.1.3.5
   H2O + beta-nicotinamide D-ribonucleotide ⇌ beta-nicotinamide D-riboside + phosphate  (intracellular)
   Genes: Sbal117_2359 or Sbal117_2720 or Sbal117_3135 or Sbal117_3263

15. N-Ribosylnicotinamide:orthophosphate ribosyltransferase, EC 2.4.2.1
   H(+) + nicotinamide + alpha-D-ribose 1-phosphate(2-) ⇌ beta-nicotinamide D-riboside + phosphate  (intracellular)
   Genes: Sbal117_3360